Cardiolipin Biosynthesis CL(20:4(5Z,8Z,11Z,14Z)/18:1(9Z)/20:5(5Z,8Z,11Z,14Z,17Z)/20:5(5Z,8Z,11Z,14Z,17Z)) (SMP0700035)

Organism: Rattus norvegicus
Category: Metabolite Pathway / Metabolic

Summary:
Cardiolipin (CL) is an important component of the inner mitochondrial membrane where it constitutes about 20% of the total lipid composition. It is essential for the optimal function of numerous enzymes that are involved in mitochondrial energy metabolism (Wikipedia). Cardiolipin biosynthesis occurs mainly in the mitochondria, but there also exists an alternative synthesis route for CDP-diacylglycerol that takes place in the endoplasmic reticulum. This second route may supplement this pathway. All membrane-localized enzymes are coloured dark green in the image. First, dihydroxyacetone phosphate (or glycerone phosphate) from glycolysis is used by the cytosolic enzyme glycerol-3-phosphate dehydrogenase [NAD(+)] to synthesize sn-glycerol 3-phosphate. Second, the mitochondrial outer membrane enzyme glycerol-3-phosphate acyltransferase esterifies an acyl-group to the sn-1 position of sn-glycerol 3-phosphate to form 1-acyl-sn-glycerol 3-phosphate (lysophosphatidic acid or LPA). Third, the enzyme 1-acyl-sn-glycerol-3-phosphate acyltransferase converts LPA into phosphatidic acid (PA or 1,2-diacyl-sn-glycerol 3-phosphate) by esterifying an acyl-group to the sn-2 position of the glycerol backbone. PA is then transferred to the inner mitochondrial membrane to continue cardiolipin synthesis. Fourth, magnesium-dependent phosphatidate cytidylyltransferase catalyzes the conversion of PA into CDP-diacylglycerol. Fifth, CDP-diacylglycerol--glycerol-3-phosphate 3-phosphatidyltransferase synthesizes phosphatidylglycerophosphate (PGP). Sixth, phosphatidylglycerophosphatase and protein-tyrosine phosphatase dephosphorylates PGP to form phosphatidylglycerol (PG). Last, cardiolipin synthase catalyzes the synthesis of cardiolipin by transferring a phosphatidyl group from a second CDP-diacylglycerol to PG. It requires a divalent metal cation cofactor.

References:
PMID 15057822, PMID 22673903, PMID 15489334, PMID 15632090